# O-Antigen repeat unit biosynthesis - Synechococcus sp. RCC307
KEGG pathway syr00542
Organism: Synechococcus sp. RCC307 (Prokaryotes > Bacteria > Cyanobacteriota > Synechococcus)
Projected from a reference pathway through KEGG orthologs, so not all of it need apply to this organism.
Class: Metabolism > Glycan biosynthesis and metabolism

[Genes]
- rfe (SynRCC307_2329): UDP-N-acetylmuramyl pentapeptide phosphotransferase/UDP-N-acetylglucosamine-1-phosphate transferase [K02851; EC 2.7.8.33, 2.7.8.35]
